BUTANOATE METABOLISM in an organism or community that the file does not name
Subsystem of reduced_model_S16 (LewisLabUCSD/iCHO3K), a genome-scale metabolic model of an organism or community that the file does not name. It holds 5 reactions and 10 genes.

- FAD + butanoyl-coa → FADH2 + crotonoyl-coa in the mitochondrion. Butanoyl-CoA:oxygen 2-oxidoreductase (EC 1.3.3.6, 1.3.8.1, 1.3.8.7), encoded by Acads or Acadm or Acadsb or Acad11 or Acad9.
- h2o + crotonoyl-coa ⇌ (r)-3-hydroxybutanoyl-coa(4-) in the mitochondrion. 3-hydroxybutyryl-CoA dehydratase, mitochondrial (EC 4.2.1.55), encoded by Echdc2.
- NAD+ + (r)-3-hydroxybutanoate ⇌ H+ + NADH + acetoacetate in the mitochondrion. (R)-3-Hydroxybutanoate:NAD+ oxidoreductase (EC 1.1.1.30), encoded by Bdh1 or Bdh1.
- FAD + 2-hydroxyglutarate → 2-oxoglutarate + FADH2 in the mitochondrion. 2-Hydroxyglutarate:(acceptor) 2-oxidoreductase (EC 1.1.99.2), encoded by L2hgdh or D2hgdh.
- H+ + NADH + 2-oxoglutarate → NAD+ + 2-hydroxyglutarate in the cytosol. HMR_0719, encoded by Phgdh.